One subsystem of blankName (saracardoso/Metabolic_Models), a genome-scale metabolic model of Homo sapiens: 6 reactions and 3 genes.

reaction | equation | compartment | EC | gene rule | PMID
Phenylalanine Transaminase, Mitochondrial | AKG + phenylalanine <-> glutamate + phenylpyruvate | mitochondria | 2.6.1.58 | GOT2 or TAT | -
Formation of Phenyl-Lactate | NAD+ + Phenyllactate -> H+ + NADH + phenylpyruvate | cytosol | 1.1.1.28 | - | - Closed in the default model.
Hydroxylation of 3- (3-Hydroxyphenyl)Propionate | H+ + NADPH + O2 + 3-(3-Hydroxy-Phenyl)Propionate -> H2O + NADP+ + 3-(3-Hydroxy-Phenyl)Propionate Hydroxy Derivative | cytosol | 3.1.1.4 | - | 11375750
Glucuronidation of 3- (3-Hydroxyphenyl)Propionate Hydroxy Derivative | UDP-glucuronate + 3-(3-Hydroxy-Phenyl)Propionate Hydroxy Derivative -> H+ + UDP + 3-(3-Hydroxy-Phenyl)Propionate Hydroxy Derivative Glucuronide | cytosol | - | - | 11375750
Phenylacetate Coenzyme A Ligase, Mitochondrial | ATP + CoA + phenylacetate -> AMP + PPi + phenylacetyl-CoA | mitochondria | - | - | - Closed in the default model.
Glycine-N-Acetyltransferase | glycine + phenylacetyl-CoA -> CoA + H+ + phenylacetylglycine | mitochondria | - | GLYAT | 18854818, 21591676 Closed in the default model.

Subsystem: Phenylalanine metabolism